One subsystem of AGORA2 Blautia nov ERR1204065, a genome-scale metabolic model of Blautia nov ERR1204065, version 2.01: 30 reactions and 22 genes.

1. CDP-glycerol polyglycerophosphate glycerophosphotransferase
   N-Acetyl-beta-D-mannosaminyl-1,4-N-acetyl-D- glucosaminyldiphosphoundecaprenol + 45 CDPglycerol ⇌ 45 CMP + 45 H+ + Prenol-45n teichoic acid  (cytosol)

2. D-alanine-polyphosphoribitol ligase
   45 D-alanine + 45 ATP + Prenol-45n teichoic acid → 45 AMP + 45 H2O + 45 Diphosphate + Prenol-45n teichoic acid-alanine substituted  (cytosol)

3. Teichoic acid D-alanine substituted export
   Peptidoglycan polymer (n-1 subunits) + Prenol-45n teichoic acid-alanine substituted ⇌ glycerol teichoic acid (n=45), linked, D-ala substituted + Undecaprenyl phosphate  (cytosol)
   Genes: (ERR1204065.contigs.RAST.CDS.746 or ERR1204065.contigs.RAST.CDS.2421 or ERR1204065.contigs.RAST.CDS.379) and ERR1204065.contigs.RAST.CDS.2420

4. UDP-N-acetylglucosamine:undecaprenylphosphate N-acetylglucosamine -1-phosphate transferase, EC 2.7.8.33
   UDP-N-acetyl-alpha-D-glucosamine(2-) + Undecaprenyl phosphate → UMP + Undecaprenyl diphospho N-acetyl-glucosamine  (cytosol)

5. Minor teichoic acid synthesis (n=30)
   H2O + 30 UDP-N-acetyl-D-galactosamine(2-) + 30 UDPglucose ⇌ minor teichoic acid (acetylgalactosamine glucose phosphate, n=30) + 30 UDP + 30 UMP  (cytosol)

6. teichuronic acid n=45 unlinked GalNAc-GlcA repeated
   45 UDP-N-acetyl-D-galactosamine(2-) + 45 UDP-D-glucuronate ⇌ 45 H+ + teichuronic acid (GlcA + GalNac, 45 repeating unit) + 45 UDP + 45 UMP  (cytosol)
   Genes: unknown genes and ERR1204065.contigs.RAST.CDS.1975 and unknown genes

7. phospho-N-acetylmuramoyl-pentapeptide-transferase (gamma-glutamate), EC 2.7.8.13
   UDP-N-acetylmuramoyl-L-alanyl-gamma-D-glutamyl-L-lysyl-D-alanyl-D-alanine + Undecaprenyl phosphate → Undecaprenyl-diphospho-N-acetylmuramoyl-L-alanyl-gamma-D-glutamyl-L-lysyl-D-alanyl-D-alanine + UMP  (cytosol)
   Genes: ERR1204065.contigs.RAST.CDS.563

8. UDP-N-acetylglucosamine-N-acetylmuramyl-(pentapeptide)pyrophosphoryl-undecaprenol N-acetylglucosamine transferase, EC 2.4.1.227
   Undecaprenyl-diphospho-N-acetylmuramoyl-L-alanyl-gamma-D-glutamyl-L-lysyl-D-alanyl-D-alanine + UDP-N-acetyl-alpha-D-glucosamine(2-) → H+ + Undecaprenyl-diphospho-N-acetylmuramoyl-(N-acetylglucosamine)-L-alanyl-gamma-D-glutamyl-L-lysyl-D-alanyl-D-alanine + UDP  (cytosol)
   Genes: ERR1204065.contigs.RAST.CDS.1779

9. glutamine synthetase (uaaGgla), EC 6.3.1.2
   ATP + Ammonium + Undecaprenyl-diphospho-N-acetylmuramoyl-(N-acetylglucosamine)-L-alanyl-gamma-D-glutamyl-L-lysyl-D-alanyl-D-alanine → ADP + H+ + phosphate + Undecaprenyl-diphospho-N-acetylmuramoyl-(N-acetylglucosamine)-L-alanyl-D-isoglutaminyl-L-lysyl-D-alanyl-D-alanine  (cytosol)
   Genes: ERR1204065.contigs.RAST.CDS.3361

10. phospho-N-acetylmuramoyl-pentapeptide-transferase (meso-2,6-diaminopimelate), EC 2.7.8.13
   Undecaprenyl phosphate + UDP-N-acetylmuramoyl-L-alanyl-D-glutamyl-meso-2,6-diaminopimeloyl-D-alanyl-D-alanine → Undecaprenyl-diphospho-N-acetylmuramoyl-L-alanyl-D-glutamyl-meso-2,6-diaminopimeloyl-D-alanyl-D-alanine + UMP  (cytosol)
   Genes: ERR1204065.contigs.RAST.CDS.563

11. UDP-N-acetylglucosamine-N-acetylmuramyl-(pentapeptide)pyrophosphoryl-undecaprenol N-acetylglucosamine transferase, EC 2.4.1.227
   UDP-N-acetyl-alpha-D-glucosamine(2-) + Undecaprenyl-diphospho-N-acetylmuramoyl-L-alanyl-D-glutamyl-meso-2,6-diaminopimeloyl-D-alanyl-D-alanine → H+ + Undecaprenyl-diphospho-N-acetylmuramoyl-(N-acetylglucosamine)-L-ala-D-glu-meso-2,6-diaminopimeloyl-D-ala-D-ala + UDP  (cytosol)
   Genes: ERR1204065.contigs.RAST.CDS.1779

12. glutamine synthetase (uaagmda), EC 6.3.1.2
   ATP + Ammonium + Undecaprenyl-diphospho-N-acetylmuramoyl-(N-acetylglucosamine)-L-ala-D-glu-meso-2,6-diaminopimeloyl-D-ala-D-ala → ADP + H+ + phosphate + Undecaprenyl-diphospho-N-acetylmuramoyl-(N-acetylglucosamine)-L-alanyl-D-glutaminyl-meso-2,6-diaminopimeloyl-D-alanyl-D-alanine  (cytosol)
   Genes: ERR1204065.contigs.RAST.CDS.3361

13. Peptidoglycan subunit synthesis
   Peptidoglycan polymer (n-1 subunits) + H+ + Undecaprenyl-diphospho-N-acetylmuramoyl-(N-acetylglucosamine)-L-ala-D-glu-meso-2,6-diaminopimeloyl-D-ala-D-ala → Peptidoglycan polymer (n subunits) + CO2 + Undecaprenyl diphosphate  (cytosol)
   Genes: ERR1204065.contigs.RAST.CDS.1514

14. undecaprenyl-diphosphatase, EC 3.6.1.27
   H2O + Undecaprenyl diphosphate → H+ + phosphate + Undecaprenyl phosphate  (cytosol)
   Genes: ERR1204065.contigs.RAST.CDS.1238 or ERR1204065.contigs.RAST.CDS.2440

15. Teichoic acid glucose substituted export
   Peptidoglycan polymer (n-1 subunits) + Prenol-45n teichoic acid-glucose substituted ⇌ glycerol teichoic acid (n=45), linked, glucose substituted + Undecaprenyl phosphate  (cytosol)
   Genes: (ERR1204065.contigs.RAST.CDS.379 or ERR1204065.contigs.RAST.CDS.746 or ERR1204065.contigs.RAST.CDS.2421) and ERR1204065.contigs.RAST.CDS.2420

16. Teichoic acid unsubstituted export
   Peptidoglycan polymer (n-1 subunits) + Prenol-45n teichoic acid ⇌ glycerol teichoic acid (n=45), linked, unsubstituted + Undecaprenyl phosphate  (cytosol)
   Genes: ERR1204065.contigs.RAST.CDS.2420 and (ERR1204065.contigs.RAST.CDS.2421 or ERR1204065.contigs.RAST.CDS.746 or ERR1204065.contigs.RAST.CDS.379)

17. Polyglycerol-phosphate alpha-glucosyltransferase
   Prenol-45n teichoic acid + 45 UDPglucose ⇌ 45 H+ + Prenol-45n teichoic acid-glucose substituted + 45 UDP  (cytosol)

18. glucosamine-1-phosphate N-acetyltransferase, EC 2.3.1.157
   Acetyl-CoA + D-Glucosamine 1-phosphate → N-Acetyl-D-glucosamine 1-phosphate + CoA + H+  (cytosol)
   Genes: unknown gene and ERR1204065.contigs.RAST.CDS.161

19. glutamine synthetase (uaaAgld), EC 6.3.1.2
   ATP + Ammonium + Undecaprenyl-diphospho-N-acetylmuramoyl-(N-acetylglucosamine)-L-alanyl-D-glutamyl-L-lysyl-D-alanyl-D-alanine → ADP + H+ + phosphate + Undecaprenyl-diphospho-N-acetylmuramoyl-(N-acetylglucosamine)-L-alanyl-D-glutaminyl-L-lysyl-D-alanyl-D-alanine  (cytosol)
   Genes: ERR1204065.contigs.RAST.CDS.3361

20. Hexadecanoyl(palmitoyl)-glycerol-3-phosphate O-acyltransferase
   Glycerol 3-phosphate + fa6coa,Iso-C16:0 CoA Isohexadecanoyl-CoA ⇌ 1-hexadecanoyl-sn-glycerol 3-phosphate + CoA  (cytosol)
   Genes: ERR1204065.contigs.RAST.CDS.1275 and ERR1204065.contigs.RAST.CDS.1341

21. phosphoglucosamine mutase, EC 5.4.2.10
   D-Glucosamine 1-phosphate ⇌ D-Glucosamine 6-phosphate  (cytosol)
   Genes: ERR1204065.contigs.RAST.CDS.304 or ERR1204065.contigs.RAST.CDS.2097

22. Stearoyl-glycerol-3-phosphate O-acyltransferase
   Glycerol 3-phosphate + Stearoyl-CoA (n-C18:0CoA) → 1-octadecanoyl-sn-glycerol 3-phosphate + CoA  (cytosol)
   Genes: ERR1204065.contigs.RAST.CDS.1275 and ERR1204065.contigs.RAST.CDS.1341

23. Tetradecanoyl-CoA(myristoyl)-glycerol-3-phosphate O-acyltransferase
   Glycerol 3-phosphate + Tetradecanoyl-CoA (n-C14:0CoA) ⇌ 1-tetradecanoyl-sn-glycerol 3-phosphate + CoA  (cytosol)
   Genes: ERR1204065.contigs.RAST.CDS.1275 and ERR1204065.contigs.RAST.CDS.1341

24. DTDP-4-Dehydrorhamnose 3, 5-Epimerase, EC 5.1.3.13
   dTDP-4-dehydro-6-deoxy-alpha-D-glucose(2-) → dTDP-4-dehydro-6-deoxy-L-mannose(2-)  (cytosol)
   Genes: ERR1204065.contigs.RAST.CDS.2419

25. UDP-N-acetylenolpyruvoylglucosamine reductase, EC 1.1.1.158
   H+ + NADPH + UDP-N-acetyl-3-O-(1-carboxyvinyl)-D-glucosamine → NADP+ + UDP-N-acetylmuramate  (cytosol)
   Genes: ERR1204065.contigs.RAST.CDS.2305

26. UDP-N-acetylmuramoyl-L-alanine synthetase, EC 6.3.2.8
   L-alanine + ATP + UDP-N-acetylmuramate → ADP + H+ + phosphate + UDP-N-acetylmuramoyl-L-alanine  (cytosol)
   Genes: ERR1204065.contigs.RAST.CDS.1797

27. UDP-N-acetylmuramoyl-L-alanyl-D-glutamate synthetase, EC 6.3.2.9
   ATP + D-Glutamate + UDP-N-acetylmuramoyl-L-alanine → ADP + H+ + phosphate + UDP-N-acetylmuramoyl-L-alanyl-D-glutamate  (cytosol)
   Genes: ERR1204065.contigs.RAST.CDS.562

28. UDP-N-acetylmuramoyl-L-alanyl-D-glutamyl-meso-2,6-diaminopimelate synthetase, EC 6.3.2.13
   meso-2,6-Diaminoheptanedioate + ATP + UDP-N-acetylmuramoyl-L-alanyl-D-glutamate → ADP + H+ + phosphate + UDP-N-acetylmuramoyl-L-alanyl-D-gamma-glutamyl-meso-2,6-diaminopimelate  (cytosol)
   Genes: ERR1204065.contigs.RAST.CDS.584

29. UDP-N-acetylmuramoyl-L-alanyl-D-glutamyl-meso-2,6-diaminopimeloyl-D-alanyl-D-alanine synthetase, EC 6.3.2.15
   D-Alanyl-D-alanine + ATP + UDP-N-acetylmuramoyl-L-alanyl-D-gamma-glutamyl-meso-2,6-diaminopimelate → ADP + H+ + phosphate + UDP-N-acetylmuramoyl-L-alanyl-D-glutamyl-meso-2,6-diaminopimeloyl-D-alanyl-D-alanine  (cytosol)

30. Undecaprenyl diphosphate synthase, EC 2.5.1.31
   Farnesyl diphosphate + 8 Isopentenyl diphosphate → 8 Diphosphate + Undecaprenyl diphosphate  (cytosol)
   Genes: ERR1204065.contigs.RAST.CDS.1054

Genes: ERR1204065.contigs.RAST.CDS.161, ERR1204065.contigs.RAST.CDS.3361, ERR1204065.contigs.RAST.CDS.1275, ERR1204065.contigs.RAST.CDS.1341, ERR1204065.contigs.RAST.CDS.563, ERR1204065.contigs.RAST.CDS.1514, ERR1204065.contigs.RAST.CDS.304, ERR1204065.contigs.RAST.CDS.2097, ERR1204065.contigs.RAST.CDS.2419, ERR1204065.contigs.RAST.CDS.746, ERR1204065.contigs.RAST.CDS.2421, ERR1204065.contigs.RAST.CDS.379, ERR1204065.contigs.RAST.CDS.2420, ERR1204065.contigs.RAST.CDS.1975, ERR1204065.contigs.RAST.CDS.584, ERR1204065.contigs.RAST.CDS.1779, ERR1204065.contigs.RAST.CDS.562, ERR1204065.contigs.RAST.CDS.1797, ERR1204065.contigs.RAST.CDS.2305, ERR1204065.contigs.RAST.CDS.1238, ERR1204065.contigs.RAST.CDS.2440, ERR1204065.contigs.RAST.CDS.1054

Subsystem: Cell wall biosynthesis